A KEGG organism pathway
Organism: Brevundimonas naejangsanensis (Prokaryotes > Bacteria > Alphaproteobacteria > Brevundimonas) (part 6 of 7)
Genes are placed on KEGG's reference pathway by orthology. The organism may not use every step.

Further reactions
* Guanosine 3'-diphosphate 5'-triphosphate <=> Guanosine 3',5'-bis(diphosphate). Guanosine 3'-diphosphate 5'-triphosphate + H2O <=> Guanosine 3',5'-bis(diphosphate) + Orthophosphate (R03409, EC 3.6.1.11, 3.6.1.40). Catalysed by exopolyphosphatase / guanosine-5'-triphosphate,3'-diphosphate pyrophosphatase: DA69_06655, DA69_06960.
* Guanosine 3',5'-bis(diphosphate) <=> GDP. Guanosine 3',5'-bis(diphosphate) + H2O <=> GDP + Diphosphate (R00336, EC 3.1.7.2). Catalysed by GTP diphosphokinase / guanosine-3',5'-bis(diphosphate) 3'-diphosphatase: DA69_06540.
* GDP <=> GTP. GTP + Pyruvate <=> GDP + Phosphoenolpyruvate (R00430, EC 2.7.1.40). Catalysed by pyruvate kinase: DA69_01535.
* Guanine <=> GMP. GMP + Diphosphate <=> Guanine + 5-Phospho-alpha-D-ribose 1-diphosphate (R01229, EC 2.4.2.8). Catalysed by hypoxanthine phosphoribosyltransferase: DA69_13595.
* Xanthine <=> Xanthosine 5'-phosphate. Xanthosine 5'-phosphate + Diphosphate <=> Xanthine + 5-Phospho-alpha-D-ribose 1-diphosphate (R02142, EC 2.4.2.8). Catalysed by hypoxanthine phosphoribosyltransferase: DA69_13595.
* Xanthosine 5'-phosphate <=> Xanthosine. Xanthosine 5'-phosphate + H2O <=> Xanthosine + Orthophosphate (R02719, EC 3.1.3.5). Catalysed by 5'/3'-nucleotidase: DA69_05240; 5'-nucleotidase / UDP-sugar diphosphatase: DA69_11650.
* dGTP <=> dGMP. dGTP + H2O <=> dGMP + Diphosphate (R01855, EC 3.6.1.-). Catalysed by XTP/dITP diphosphohydrolase: DA69_12025.
* dGTP <=> Deoxyguanosine. dGTP + H2O <=> Deoxyguanosine + Triphosphate (R01856, EC 3.1.5.1). Catalysed by dGTPase: DA69_08985.
* Deoxyguanosine <=> dGMP. dGMP + H2O <=> Deoxyguanosine + Orthophosphate (R01968, EC 3.1.3.5, 3.1.3.89). Catalysed by 5'/3'-nucleotidase: DA69_05240; 5'-nucleotidase: DA69_07990; 5'-nucleotidase / UDP-sugar diphosphatase: DA69_11650.
* Dihydrofolate <=> Folate. Dihydrofolate + NAD+ <=> Folate + NADH + H+ (R02235, EC 1.5.1.3). Catalysed by dihydrofolate reductase: DA69_03290.
* Folate <=> Tetrahydrofolate. Tetrahydrofolate + 2 NAD+ <=> Folate + 2 NADH + 2 H+ (R00937, EC 1.5.1.3). Catalysed by dihydrofolate reductase: DA69_03290.
* Folinic acid <=> 5,10-Methenyltetrahydrofolate. ATP + Folinic acid + H+ <=> ADP + Orthophosphate + 5,10-Methenyltetrahydrofolate (R02301, EC 6.3.3.2). Catalysed by 5-formyltetrahydrofolate cyclo-ligase: DA69_01165.
* Tetrahydrofolate <=> 10-Formyltetrahydrofolate. L-Methionyl-tRNA + 10-Formyltetrahydrofolate <=> Tetrahydrofolate + N-Formylmethionyl-tRNA (R03940, EC 2.1.2.9). Catalysed by methionyl-tRNA formyltransferase: DA69_10660.
* Tetrahydrofolate <=> 5,10-Methenyltetrahydrofolate. 5'-Phosphoribosylglycinamide + 5,10-Methenyltetrahydrofolate + H2O <=> 5'-Phosphoribosyl-N-formylglycinamide + Tetrahydrofolate (R04326, EC 2.1.2.2). Catalysed by phosphoribosylglycinamide formyltransferase 1: DA69_06675.
* Folate <=> Tetrahydrofolate. Tetrahydrofolate + 2 NADP+ <=> Folate + 2 NADPH + 2 H+ (R00940, EC 1.5.1.3). Catalysed by dihydrofolate reductase: DA69_03290.
* Dihydrofolate <=> Folate. Dihydrofolate + NADP+ <=> Folate + NADPH + H+ (R02236, EC 1.5.1.3). Catalysed by dihydrofolate reductase: DA69_03290.
* L-Methionine <=> Methanethiol. O-Acetyl-L-homoserine + Methanethiol <=> L-Methionine + Acetate (R00651, EC 2.5.1.49). Catalysed by O-acetylhomoserine (thiol)-lyase: DA69_07185.
* Thiosulfate <=> Sulfite. Thiosulfate + Cyanide ion <=> Sulfite + Thiocyanate (R01931, EC 2.8.1.1). Catalysed by thiosulfate/3-mercaptopyruvate sulfurtransferase: sseA.
* AMP <=> Adenine. AMP + H2O <=> Adenine + D-Ribose 5-phosphate (R00182, EC 3.2.2.4). Catalysed by AMP nucleosidase: DA69_13325.
* Adenosine <=> Adenine. Adenosine + Orthophosphate <=> Adenine + alpha-D-Ribose 1-phosphate (R01561, EC 2.4.2.1). Catalysed by purine-nucleoside/S-methyl-5'-thioadenosine phosphorylase / adenosine deaminase: DA69_01740.
* ATP <=> AMP. ATP + H2O <=> AMP + Diphosphate (R00087, EC 3.6.1.9). Catalysed by nucleoside triphosphate diphosphatase: DA69_05870.
* dATP <=> dADP. dATP + Pyruvate <=> dADP + Phosphoenolpyruvate (R01138, EC 2.7.1.40). Catalysed by pyruvate kinase: DA69_01535.
* dADP <=> dAMP. ATP + dAMP <=> ADP + dADP (R01547, EC 2.7.4.3). Catalysed by adenylate kinase: DA69_07450.
* dAMP <=> Deoxyadenosine. dAMP + H2O <=> Deoxyadenosine + Orthophosphate (R02088, EC 3.1.3.5, 3.1.3.89). Catalysed by 5'/3'-nucleotidase: DA69_05240; 5'-nucleotidase: DA69_07990; 5'-nucleotidase / UDP-sugar diphosphatase: DA69_11650.
* L-Methionine <=> Methanethiol. L-Methionine + H2O <=> Methanethiol + Ammonia + 2-Oxobutanoate (R00654, EC 4.4.1.11). Catalysed by methionine-gamma-lyase: DA69_13080.
* L-Methionine <=> L-Methionine S-oxide. L-Methionine + Thioredoxin disulfide + H2O <=> L-Methionine S-oxide + Thioredoxin (R02025, EC 1.8.4.14). Catalysed by L-methionine (R)-S-oxide reductase: DA69_02345.
* Cob(I)yrinate a,c diamide <=> Adenosyl cobyrinate a,c diamide. Cob(I)yrinate a,c diamide + ATP <=> Adenosyl cobyrinate a,c diamide + Triphosphate (R05220, EC 2.5.1.17). Catalysed by cob(I)alamin adenosyltransferase: DA69_10930.
* Hypoxanthine <=> Adenine. Adenine + H2O <=> Hypoxanthine + Ammonia (R01244, EC 3.5.4.2). Catalysed by adenine deaminase: DA69_08890.
* IMP <=> Hypoxanthine. IMP + Diphosphate <=> Hypoxanthine + 5-Phospho-alpha-D-ribose 1-diphosphate (R01132, EC 2.4.2.8). Catalysed by hypoxanthine phosphoribosyltransferase: DA69_13595.
* Dimethylallyl diphosphate <=> tRNA containing 6-isopentenyladenosine. Dimethylallyl diphosphate + tRNA adenine <=> Diphosphate + tRNA containing 6-isopentenyladenosine (R01122, EC 2.5.1.75). Catalysed by tRNA dimethylallyltransferase: DA69_03275.
* 3-Methyl-2-oxobutanoic acid <=> L-Valine. L-Valine + H2O + NAD+ <=> 3-Methyl-2-oxobutanoic acid + Ammonia + NADH + H+ (R01434, EC 1.4.1.9). Catalysed by leucine dehydrogenase: DA69_01830.
* 3-Methyl-2-oxobutanoic acid <=> [Dihydrolipoyllysine-residue (2-methylpropanoyl)transferase] S-(2-methylpropanoyl)dihydrolipoyllysine. 3-Methyl-2-oxobutanoic acid + Enzyme N6-(lipoyl)lysine <=> [Dihydrolipoyllysine-residue (2-methylpropanoyl)transferase] S-(2-methylpropanoyl)dihydrolipoyllysine + CO2 (R01701, EC 1.2.4.4). Catalysed by 2-oxoisovalerate dehydrogenase E1 component subunit alpha: DA69_13665; 2-oxoisovalerate dehydrogenase E1 component subunit beta: DA69_13670.
* 2-Oxobutanoate <=> 2-(alpha-Hydroxypropyl)thiamine diphosphate. 2-Oxobutanoate + Thiamin diphosphate <=> 2-(alpha-Hydroxypropyl)thiamine diphosphate + CO2 (R10996, EC 1.2.4.4). Catalysed by 2-oxoisovalerate dehydrogenase E1 component subunit alpha: DA69_13665; 2-oxoisovalerate dehydrogenase E1 component subunit beta: DA69_13670.
* 2-(alpha-Hydroxypropyl)thiamine diphosphate <=> Enzyme N6-(S-propyldihydrolipoyl)lysine. 2-(alpha-Hydroxypropyl)thiamine diphosphate + Enzyme N6-(lipoyl)lysine <=> Enzyme N6-(S-propyldihydrolipoyl)lysine + Thiamin diphosphate (R10997, EC 1.2.4.4). Catalysed by 2-oxoisovalerate dehydrogenase E1 component subunit alpha: DA69_13665; 2-oxoisovalerate dehydrogenase E1 component subunit beta: DA69_13670.
* (S)-3-Methyl-2-oxopentanoic acid <=> L-Isoleucine. L-Isoleucine + NAD+ + H2O <=> (S)-3-Methyl-2-oxopentanoic acid + Ammonia + NADH + H+ (R02196, EC 1.4.1.9). Catalysed by leucine dehydrogenase: DA69_01830.
* (S)-3-Methyl-2-oxopentanoic acid <=> [Dihydrolipoyllysine-residue (2-methylpropanoyl)transferase] S-(2-methylbutanoyl)dihydrolipoyllysine. (S)-3-Methyl-2-oxopentanoic acid + Enzyme N6-(lipoyl)lysine <=> [Dihydrolipoyllysine-residue (2-methylpropanoyl)transferase] S-(2-methylbutanoyl)dihydrolipoyllysine + CO2 (R04225, EC 1.2.4.4). Catalysed by 2-oxoisovalerate dehydrogenase E1 component subunit alpha: DA69_13665; 2-oxoisovalerate dehydrogenase E1 component subunit beta: DA69_13670.
* (S)-2-Methylbutanoyl-CoA <=> [Dihydrolipoyllysine-residue (2-methylpropanoyl)transferase] S-(2-methylbutanoyl)dihydrolipoyllysine. (S)-2-Methylbutanoyl-CoA + Enzyme N6-(dihydrolipoyl)lysine <=> CoA + [Dihydrolipoyllysine-residue (2-methylpropanoyl)transferase] S-(2-methylbutanoyl)dihydrolipoyllysine (R03174, EC 2.3.1.168). Catalysed by 2-oxoisovalerate dehydrogenase E2 component (dihydrolipoyl transacylase): DA69_13675.
* D-Fructose <=> D-Fructose 6-phosphate. ATP + D-Fructose <=> ADP + D-Fructose 6-phosphate (R00760, EC 2.7.1.4). Catalysed by fructokinase: DA69_02340.
* D-Fructose 1-phosphate <=> Glycerone phosphate. D-Fructose 1-phosphate <=> Glycerone phosphate + D-Glyceraldehyde (R02568, EC 4.1.2.13). Catalysed by fructose-bisphosphate aldolase, class II: DA69_01105.
* D-Mannose <=> D-Mannose 6-phosphate. Protein N(pi)-phospho-L-histidine + D-Mannose <=> Protein histidine + D-Mannose 6-phosphate (R02630, EC 2.7.1.191). Catalysed by mannose PTS system EIIA component: DA69_11390.
* beta-D-Glucose <=> beta-D-Glucose 6-phosphate. ATP + beta-D-Glucose <=> ADP + beta-D-Glucose 6-phosphate (R01600, EC 2.7.1.2). Catalysed by glucokinase: DA69_10355.
* CTP <=> CMP. CTP + H2O <=> CMP + Diphosphate (R00515, EC 3.6.1.9, 3.6.1.-). Catalysed by nucleoside triphosphate diphosphatase: DA69_05870; nucleoside triphosphate pyrophosphatase: DA69_07850, DA69_12310.
* CMP <=> Cytidine. CMP + H2O <=> Cytidine + Orthophosphate (R00511, EC 3.1.3.5). Catalysed by 5'/3'-nucleotidase: DA69_05240; 5'-nucleotidase / UDP-sugar diphosphatase: DA69_11650.
* CMP <=> Cytidine. ATP + Cytidine <=> ADP + CMP (R00513, EC 2.7.1.48). Catalysed by uridine kinase: DA69_04860.
* CMP <=> Cytidine. UTP + Cytidine <=> UDP + CMP (R00516). Catalysed by uridine kinase: DA69_04860.
* CMP <=> Cytidine. GTP + Cytidine <=> GDP + CMP (R00517, EC 2.7.1.48). Catalysed by uridine kinase: DA69_04860.
* CMP <=> Cytidine. dATP + Cytidine <=> dADP + CMP (R01548). Catalysed by uridine kinase: DA69_04860.
* CMP <=> Cytidine. dGTP + Cytidine <=> dGDP + CMP (R02091). Catalysed by uridine kinase: DA69_04860.
* CMP <=> Cytidine. dCTP + Cytidine <=> dCDP + CMP (R02371). Catalysed by uridine kinase: DA69_04860.
* CMP <=> Cytidine. dUTP + Cytidine <=> dUDP + CMP (R02372). Catalysed by uridine kinase: DA69_04860.
* CDP <=> CMP. ATP + CMP <=> ADP + CDP (R00512, EC 2.7.4.25). Catalysed by CMP/dCMP kinase: DA69_00730.
* dCTP <=> dUTP. dCTP + H2O <=> dUTP + Ammonia (R02325, EC 3.5.4.13). Catalysed by dCTP deaminase: DA69_13435.
* dUDP <=> dUMP. ATP + dUMP <=> ADP + dUDP (R02098, EC 2.7.4.9). Catalysed by dTMP kinase: DA69_04655.
* D-Lysine <=> 6-Amino-2-oxohexanoate. D-Lysine + 2-Oxo acid <=> 6-Amino-2-oxohexanoate + D-Amino acid (R02851, EC 2.6.1.21). Catalysed by D-alanine transaminase: DA69_05890.
* L-Serine <=> L-Cysteine. L-Serine + Hydrogen sulfide <=> L-Cysteine + H2O (R00891, EC 4.2.1.22). Catalysed by cystathionine beta-synthase: DA69_02710.
* L-Serine <=> 5,10-Methylenetetrahydromethanopterin. L-Serine + 5,6,7,8-Tetrahydromethanopterin <=> 5,10-Methylenetetrahydromethanopterin + Glycine + H2O (R09099, EC 2.1.2.1). Catalysed by glycine hydroxymethyltransferase: glyA.
* N-Acetyl-D-glucosamine <=> N-Acetyl-alpha-D-glucosamine 1-phosphate. N-Acetyl-D-glucosamine + ATP <=> N-Acetyl-alpha-D-glucosamine 1-phosphate + ADP (R08968, EC 2.7.1.162, 2.7.1.-). Catalysed by N-acetylmuramate 1-kinase: DA69_13295.
* Chitobiose <=> N-Acetyl-D-glucosamine. Chitobiose + H2O <=> 2 N-Acetyl-D-glucosamine (R00022, EC 3.2.1.52). Catalysed by beta-N-acetylhexosaminidase: DA69_08975.
* Uroporphyrinogen I <=> Coproporphyrinogen I. Uroporphyrinogen I <=> Coproporphyrinogen I + 4 CO2 (R04972, EC 4.1.1.37). Catalysed by uroporphyrinogen decarboxylase: DA69_12300.
* Heme <=> Heme O. Heme + H2O + trans,trans-Farnesyl diphosphate <=> Heme O + Diphosphate (R07411, EC 2.5.1.141). Catalysed by heme o synthase: DA69_00800.
* Heme O <=> Heme A. Heme O + H2O + 2 Acceptor <=> Heme A + 2 Reduced acceptor (R07412, EC 1.17.99.9). Catalysed by heme a synthase: DA69_04695.
* Hydroxyproline <=> L-1-Pyrroline-3-hydroxy-5-carboxylate. Hydroxyproline + NAD+ <=> L-1-Pyrroline-3-hydroxy-5-carboxylate + NADH + H+ (R03291, EC 1.5.1.2). Catalysed by pyrroline-5-carboxylate reductase: DA69_01770.
* Hydroxyproline <=> L-1-Pyrroline-3-hydroxy-5-carboxylate. Hydroxyproline + NADP+ <=> L-1-Pyrroline-3-hydroxy-5-carboxylate + NADPH + H+ (R03293, EC 1.5.1.2). Catalysed by pyrroline-5-carboxylate reductase: DA69_01770.
* alpha-D-Ribose 1-phosphate <=> D-Ribose 5-phosphate (R01057, EC 5.4.2.2). Catalysed by phosphomannomutase / phosphoglucomutase: DA69_13090.
* UMP <=> UTP. UTP + H2O <=> UMP + Diphosphate (R00662, EC 3.6.1.9, 3.6.1.-). Catalysed by nucleoside triphosphate diphosphatase: DA69_05870; nucleoside triphosphate pyrophosphatase: DA69_07850, DA69_12310.
* UMP <=> Uridine. UMP + H2O <=> Uridine + Orthophosphate (R00963, EC 3.1.3.5). Catalysed by 5'/3'-nucleotidase: DA69_05240; 5'-nucleotidase / UDP-sugar diphosphatase: DA69_11650.
* UMP <=> Uridine. UTP + Uridine <=> UDP + UMP (R00967). Catalysed by uridine kinase: DA69_04860.
* UMP <=> Uridine. GTP + Uridine <=> GDP + UMP (R00968, EC 2.7.1.48). Catalysed by uridine kinase: DA69_04860.
* UMP <=> Uridine. ITP + Uridine <=> IDP + UMP (R00970). Catalysed by uridine kinase: DA69_04860.
* UMP <=> Uridine. dGTP + Uridine <=> dGDP + UMP (R01880). Catalysed by uridine kinase: DA69_04860.
* UMP <=> Uridine. dTTP + Uridine <=> dTDP + UMP (R02097). Catalysed by uridine kinase: DA69_04860.
* UMP <=> Uridine. dCTP + Uridine <=> dCDP + UMP (R02327). Catalysed by uridine kinase: DA69_04860.
* UMP <=> Uridine. dUTP + Uridine <=> dUDP + UMP (R02332). Catalysed by uridine kinase: DA69_04860.
* Riboflavin <=> FMN. FMN + H2O <=> Riboflavin + Orthophosphate (R00548, EC 3.1.3.2). Catalysed by acid phosphatase (class A): DA69_08055, DA69_13860.
* Thiamin diphosphate <=> Thiamin triphosphate. Thiamin diphosphate + ADP <=> Thiamin triphosphate + AMP (R11319, EC 2.7.4.3). Catalysed by adenylate kinase: DA69_07450.
* Inositol 1-phosphate <=> myo-Inositol. Inositol 1-phosphate + H2O <=> myo-Inositol + Orthophosphate (R01185, EC 3.1.3.25). Catalysed by myo-inositol-1(or 4)-monophosphatase: DA69_08350, DA69_08740.
* Triacylated phosphatidyl-myo-inositol dimannoside <=> Triacylated phosphatidyl-myo-inositol trimannoside. GDP-D-mannose + Triacylated phosphatidyl-myo-inositol dimannoside <=> GDP + Triacylated phosphatidyl-myo-inositol trimannoside (R11994, EC 2.4.1.-). Catalysed by alpha-1,6-mannosyltransferase: DA69_03750.
* Menaquinone <=> Menaquinol. Menaquinone + H+ + NADH <=> Menaquinol + NAD+ (R02964, EC 1.6.5.2). Catalysed by NAD(P)H dehydrogenase (quinone): DA69_05595.
* 2-Polyprenyl-6-methoxyphenol <=> 2-Polyprenyl-6-methoxy-1,4-benzoquinone. 2-Polyprenyl-6-methoxyphenol + Oxygen <=> 2-Polyprenyl-6-methoxy-1,4-benzoquinone + H2O (R08773, EC 1.14.13.-). Catalysed by 2-octaprenyl-6-methoxyphenol hydroxylase: DA69_12175.
* 2-Polyprenyl-6-methoxy-1,4-benzoquinone <=> 2-Polyprenyl-3-methyl-6-methoxy-1,4-benzoquinone. 2-Polyprenyl-6-methoxy-1,4-benzoquinone + S-Adenosyl-L-methionine <=> 2-Polyprenyl-3-methyl-6-methoxy-1,4-benzoquinone + S-Adenosyl-L-homocysteine (R08774). Catalysed by demethylmenaquinone methyltransferase / 2-methoxy-6-polyprenyl-1,4-benzoquinol methylase: DA69_10885.
* 2-Polyprenyl-3-methyl-6-methoxy-1,4-benzoquinone <=> 2-Polyprenyl-3-methyl-5-hydroxy-6-methoxy-1,4-benzoquinone. 2-Polyprenyl-3-methyl-6-methoxy-1,4-benzoquinone + Reduced acceptor + Oxygen <=> 2-Polyprenyl-3-methyl-5-hydroxy-6-methoxy-1,4-benzoquinone + Acceptor + H2O (R08775, EC 1.14.13.-). Catalysed by 3-demethoxyubiquinol 3-hydroxylase: DA69_10595.
* Links Ubiquinol and Ubiquinone. 2 Ubiquinol + Oxygen + 4 H+ <=> 2 Ubiquinone + 2 H2O + 4 H+ (R11325, EC 7.1.1.7). Catalysed by cytochrome bd ubiquinol oxidase subunit I: DA69_07720; cytochrome bd ubiquinol oxidase subunit II: DA69_07715.
* Links Ubiquinol and Ubiquinone. 2 Ubiquinol + Oxygen + 8 H+ <=> 2 Ubiquinone + 2 H2O + 8 H+ (R11335, EC 7.1.1.3). Catalysed by cytochrome o ubiquinol oxidase subunit II: DA69_08160; cytochrome o ubiquinol oxidase subunit I: DA69_08155.
* meso-2,6-Diaminoheptanedioate <=> UDP-N-acetylmuramoyl-L-alanyl-gamma-D-glutamyl-meso-2,6-diaminopimelate. ATP + UDP-N-acetylmuramoyl-L-alanyl-D-glutamate + meso-2,6-Diaminoheptanedioate <=> ADP + Orthophosphate + UDP-N-acetylmuramoyl-L-alanyl-gamma-D-glutamyl-meso-2,6-diaminopimelate (R02788, EC 6.3.2.13). Catalysed by UDP-N-acetylmuramoyl-L-alanyl-D-glutamate--2,6-diaminopimelate ligase: DA69_01605.
* UDP-N-acetylmuramoyl-L-alanyl-gamma-D-glutamyl-meso-2,6-diaminopimelate <=> UDP-N-acetylmuramoyl-L-alanyl-D-glutamyl-6-carboxy-L-lysyl-D-alanyl-D-alanine. ATP + UDP-N-acetylmuramoyl-L-alanyl-gamma-D-glutamyl-meso-2,6-diaminopimelate + D-Alanyl-D-alanine <=> ADP + Orthophosphate + UDP-N-acetylmuramoyl-L-alanyl-D-glutamyl-6-carboxy-L-lysyl-D-alanyl-D-alanine (R04617, EC 6.3.2.10). Catalysed by UDP-N-acetylmuramoyl-tripeptide--D-alanyl-D-alanine ligase: DA69_01610.
* UDP-N-acetylmuramoyl-L-alanyl-D-glutamyl-6-carboxy-L-lysyl-D-alanyl-D-alanine <=> Undecaprenyl-diphospho-N-acetylmuramoyl-L-alanyl-D-glutamyl-meso-2,6-diaminopimeloyl-D-alanyl-D-alanine. UDP-N-acetylmuramoyl-L-alanyl-D-glutamyl-6-carboxy-L-lysyl-D-alanyl-D-alanine + di-trans,poly-cis-Undecaprenyl phosphate <=> UMP + Undecaprenyl-diphospho-N-acetylmuramoyl-L-alanyl-D-glutamyl-meso-2,6-diaminopimeloyl-D-alanyl-D-alanine (R05630, EC 2.7.8.13). Catalysed by phospho-N-acetylmuramoyl-pentapeptide-transferase: DA69_01615.
* Undecaprenyl-diphospho-N-acetylmuramoyl-L-alanyl-D-glutamyl-meso-2,6-diaminopimeloyl-D-alanyl-D-alanine <=> Undecaprenyl-diphospho-N-acetylmuramoyl-(N-acetylglucosamine)-L-alanyl-D-glutamyl-meso-2,6-diaminopimeloyl-D-alanyl-D-alanine. Undecaprenyl-diphospho-N-acetylmuramoyl-L-alanyl-D-glutamyl-meso-2,6-diaminopimeloyl-D-alanyl-D-alanine + UDP-N-acetyl-alpha-D-glucosamine <=> Undecaprenyl-diphospho-N-acetylmuramoyl-(N-acetylglucosamine)-L-alanyl-D-glutamyl-meso-2,6-diaminopimeloyl-D-alanyl-D-alanine + UDP (R05032, EC 2.4.1.227). Catalysed by UDP-N-acetylglucosamine--N-acetylmuramyl-(pentapeptide) pyrophosphoryl-undecaprenol N-acetylglucosamine transferase: DA69_01630.
* UDP-glucose <=> D-Glucose 1-phosphate. UDP-glucose + H2O <=> UMP + D-Glucose 1-phosphate (R00287, EC 3.6.1.9). Catalysed by nucleoside triphosphate diphosphatase: DA69_05870.
* UDP-glucose <=> alpha,alpha'-Trehalose 6-phosphate. UDP-glucose + alpha-D-Glucose 6-phosphate <=> UDP + alpha,alpha'-Trehalose 6-phosphate (R02737, EC 2.4.1.15). Catalysed by trehalose 6-phosphate synthase: DA69_13815.
* alpha,alpha'-Trehalose 6-phosphate <=> alpha,alpha-Trehalose. alpha,alpha'-Trehalose 6-phosphate + H2O <=> alpha,alpha-Trehalose + Orthophosphate (R02778, EC 3.1.3.12). Catalysed by trehalose 6-phosphate phosphatase: DA69_13805.
* D-Glucuronolactone <=> D-Glucarate. D-Glucuronolactone + NAD+ + 2 H2O <=> D-Glucarate + NADH + H+ (R02957, EC 1.2.1.3). Catalysed by aldehyde dehydrogenase (NAD+): DA69_03120, DA69_08015.
* 2,5-Dioxopentanoate <=> 2-Oxoglutarate. 2,5-Dioxopentanoate + NAD+ + H2O <=> 2-Oxoglutarate + NADH + H+ (R11768, EC 1.2.1.-). Catalysed by alpha-ketoglutaric semialdehyde dehydrogenase: DA69_00895.
* O-Succinyl-L-homoserine <=> 2-Oxobutanoate. O-Succinyl-L-homoserine + H2O <=> 2-Oxobutanoate + Succinate + Ammonia (R00999, EC 2.5.1.48). Catalysed by cystathionine gamma-synthase: DA69_09045.
* O-Succinyl-L-homoserine <=> L-Homocysteine. O-Succinyl-L-homoserine + Hydrogen sulfide <=> L-Homocysteine + Succinate (R01288, EC 2.5.1.48). Catalysed by cystathionine gamma-synthase: DA69_09045.
* Indole-3-acetaldehyde <=> Indole-3-acetate. Indole-3-acetaldehyde + NAD+ + H2O <=> Indole-3-acetate + NADH + H+ (R02678, EC 1.2.1.3). Catalysed by aldehyde dehydrogenase (NAD+): DA69_03120, DA69_08015.
* 3-Indoleacetonitrile <=> Indole-3-acetate. 3-Indoleacetonitrile + 2 H2O <=> Indole-3-acetate + Ammonia (R03093, EC 3.5.5.1). Catalysed by nitrilase: DA69_02075.
* 4-Hydroxybenzoyl-CoA <=> 4-Hydroxybenzoate. 4-Hydroxybenzoyl-CoA + H2O <=> 4-Hydroxybenzoate + CoA (R01301, EC 3.1.2.23). Catalysed by 4-hydroxybenzoyl-CoA thioesterase: DA69_02060.
* Formylanthranilate <=> Anthranilate. Formylanthranilate + H2O <=> Formate + Anthranilate (R00988, EC 3.5.1.9). Catalysed by arylformamidase: DA69_10460.
* 3-Hydroxyanthranilate <=> Cinnavalininate. 2 3-Hydroxyanthranilate + 4 Oxygen <=> Cinnavalininate + 2 Superoxide + 2 Hydrogen peroxide + 2 H+ (R02670, EC 1.11.1.6). Catalysed by catalase: DA69_01695.
* Nicotinate D-ribonucleotide <=> Nicotinate. Nicotinate D-ribonucleotide + Diphosphate + ADP + Orthophosphate <=> Nicotinate + 5-Phospho-alpha-D-ribose 1-diphosphate + ATP + H2O + H+ (R01724, EC 6.3.4.21). Catalysed by nicotinate phosphoribosyltransferase: DA69_09650.
* Nicotinate <=> Nicotinamide. Nicotinamide + H2O <=> Nicotinate + Ammonia (R01268, EC 3.5.1.19). Catalysed by nicotinamidase/pyrazinamidase: DA69_08900.
* Nicotinate D-ribonucleotide <=> Deamino-NAD+. Deamino-NAD+ + H2O <=> AMP + Nicotinate D-ribonucleotide (R03004, EC 3.6.1.22, 3.6.1.9). Catalysed by NAD+ diphosphatase: DA69_10820; nucleoside triphosphate diphosphatase: DA69_05870.
* Nicotinate D-ribonucleotide <=> Nicotinate D-ribonucleoside. Nicotinate D-ribonucleotide + H2O <=> Nicotinate D-ribonucleoside + Orthophosphate (R03346, EC 3.1.3.5). Catalysed by 5'/3'-nucleotidase: DA69_05240; 5'-nucleotidase / UDP-sugar diphosphatase: DA69_11650.
* NAD+ <=> NADP+. ATP + NAD+ <=> ADP + NADP+ (R00104, EC 2.7.1.23). Catalysed by NAD+ kinase: DA69_02580.
* NAD+ <=> Nicotinamide. NAD+ + Histone N6-acetyl-L-lysine + H2O <=> Nicotinamide + Histone-L-lysine + O-Acetyl-ADP-ribose + H+ (R10633, EC 2.3.1.286). Catalysed by NAD-dependent protein deacetylase/lipoamidase: DA69_00495.
* NAD+ <=> Nicotinamide. NAD+ + Protein N6-acetyl-L-lysine + H2O <=> Nicotinamide + Protein lysine + O-Acetyl-ADP-ribose + H+ (R10634, EC 2.3.1.286). Catalysed by NAD-dependent protein deacetylase/lipoamidase: DA69_00495.
* NAD+ <=> NADP+. NADPH + NAD+ + H+ <=> NADP+ + NADH + H+ (R13176, EC 7.1.1.1). Catalysed by proton-translocating NAD(P)+ transhydrogenase subunit alpha: DA69_08615, DA69_08625; proton-translocating NAD(P)+ transhydrogenase subunit beta: DA69_08595.
* dGDP <=> dGTP. dGTP + Pyruvate <=> dGDP + Phosphoenolpyruvate (R01858, EC 2.7.1.40). Catalysed by pyruvate kinase: DA69_01535.
* dGDP <=> dGMP. ATP + dGMP <=> ADP + dGDP (R02090, EC 2.7.4.8). Catalysed by guanylate kinase: DA69_06775.
* dCDP <=> dCMP. ATP + dCMP <=> ADP + dCDP (R01665, EC 2.7.4.25). Catalysed by CMP/dCMP kinase: DA69_00730.
* 4-Methyl-2-oxopentanoate <=> L-Leucine. L-Leucine + H2O + NAD+ <=> 4-Methyl-2-oxopentanoate + Ammonia + NADH + H+ (R01088, EC 1.4.1.9). Catalysed by leucine dehydrogenase: DA69_01830.
* Links Enzyme N6-(lipoyl)lysine + 4-Methyl-2-oxopentanoate and [Dihydrolipoyllysine-residue (2-methylpropanoyl)transferase] S-(3-methylbutanoyl)dihydrolipoyllysine. 4-Methyl-2-oxopentanoate + Enzyme N6-(lipoyl)lysine <=> [Dihydrolipoyllysine-residue (2-methylpropanoyl)transferase] S-(3-methylbutanoyl)dihydrolipoyllysine + CO2 (R01702, EC 1.2.4.4). Catalysed by 2-oxoisovalerate dehydrogenase E1 component subunit alpha: DA69_13665; 2-oxoisovalerate dehydrogenase E1 component subunit beta: DA69_13670.
* L-Alanine <=> Pyruvate. L-Alanine + NAD+ + H2O <=> Pyruvate + Ammonia + NADH + H+ (R00396, EC 1.4.1.1). Catalysed by alanine dehydrogenase: DA69_11340.
* L-Alanine <=> D-Alanine (R00401, EC 5.1.1.1). Catalysed by alanine racemase: DA69_03380, DA69_06845.
* D-Arginine <=> 5-Guanidino-2-oxopentanoate. D-Arginine + 2-Oxo acid <=> 5-Guanidino-2-oxopentanoate + D-Amino acid (R02924, EC 2.6.1.21). Catalysed by D-alanine transaminase: DA69_05890.
* Indole <=> L-Tryptophan. L-Serine + Indole <=> L-Tryptophan + H2O (R00674, EC 4.2.1.20). Catalysed by tryptophan synthase alpha chain: DA69_13260; tryptophan synthase beta chain: DA69_13250.
* Pyridoxal phosphate <=> Pyridoxamine phosphate. Pyridoxamine phosphate + H2O + Oxygen <=> Pyridoxal phosphate + Ammonia + Hydrogen peroxide (R00277, EC 1.4.3.5). Catalysed by pyridoxamine 5'-phosphate oxidase: DA69_04850.
* Pyridoxamine phosphate <=> Pyridoxamine. ATP + Pyridoxamine <=> ADP + Pyridoxamine phosphate (R02493, EC 2.7.1.35). Catalysed by pyridoxine kinase: DA69_03365.
* D-Glucono-1,5-lactone <=> D-Glucose. D-Glucose + Ubiquinone <=> D-Glucono-1,5-lactone + Ubiquinol (R06620, EC 1.1.5.2). Catalysed by quinoprotein glucose dehydrogenase: DA69_11585.
* O-Phospho-L-serine <=> L-Cysteine. O-Phospho-L-serine + Hydrogen sulfide <=> L-Cysteine + Orthophosphate (R07274, EC 2.5.1.47). Catalysed by cysteine synthase: DA69_00920, DA69_05770.
* dTTP <=> dTMP. dTTP + H2O <=> dTMP + Diphosphate (R11323, EC 3.6.1.9, 3.6.1.-). Catalysed by nucleoside triphosphate diphosphatase: DA69_05870; nucleoside triphosphate pyrophosphatase: DA69_07850, DA69_12310.
* Thymidine <=> dTMP. dTMP + H2O <=> Thymidine + Orthophosphate (R01569, EC 3.1.3.5, 3.1.3.89). Catalysed by 5'/3'-nucleotidase: DA69_05240; 5'-nucleotidase: DA69_07990; 5'-nucleotidase / UDP-sugar diphosphatase: DA69_11650.
* 3-Hydroxypimeloyl-CoA <=> 3-Oxopimeloyl-CoA. 3-Hydroxypimeloyl-CoA + NAD+ <=> 3-Oxopimeloyl-CoA + NADH + H+ (R05305, EC 1.1.1.35). Catalysed by 3-hydroxyacyl-CoA dehydrogenase / enoyl-CoA hydratase / 3-hydroxybutyryl-CoA epimerase: DA69_13495.
* Biotin <=> Biotinyl-5'-AMP. ATP + Biotin <=> Diphosphate + Biotinyl-5'-AMP (R01074, EC 6.3.4.15). Catalysed by BirA family transcriptional regulator, biotin operon repressor / biotin---[acetyl-CoA-carboxylase] ligase: DA69_03845.
* Biotinyl-5'-AMP <=> Holo-[carboxylase]. Biotinyl-5'-AMP + Apo-[carboxylase] <=> AMP + Holo-[carboxylase] (R05145, EC 6.3.4.15). Catalysed by BirA family transcriptional regulator, biotin operon repressor / biotin---[acetyl-CoA-carboxylase] ligase: DA69_03845.
* HCO3- <=> CO2. HCO3- + H+ <=> CO2 + H2O (R10092, EC 4.2.1.1). Catalysed by carbonic anhydrase: DA69_10100.
* Tetrahydrobiopterin <=> 4a-Hydroxytetrahydrobiopterin. L-Phenylalanine + Tetrahydrobiopterin + Oxygen <=> L-Tyrosine + 4a-Hydroxytetrahydrobiopterin (R07211, EC 1.14.16.1). Catalysed by phenylalanine-4-hydroxylase: DA69_06955.
* 4a-Hydroxytetrahydrobiopterin <=> Dihydrobiopterin. 4a-Hydroxytetrahydrobiopterin <=> Dihydrobiopterin + H2O (R04734, EC 4.2.1.96). Catalysed by 4a-hydroxytetrahydrobiopterin dehydratase: DA69_10890.
* Tetrahydrobiopterin <=> 7,8-Dihydrobiopterin. Tetrahydrobiopterin + NADP+ <=> 7,8-Dihydrobiopterin + NADPH + H+ (R11765, EC 1.5.1.3). Catalysed by dihydrofolate reductase: DA69_03290.
* Reduced FMN <=> Prenylated FMNH2. Dimethylallyl phosphate + Reduced FMN <=> Prenylated FMNH2 + Orthophosphate (R11225, EC 2.5.1.129). Catalysed by flavin prenyltransferase: DA69_08405.
* S-(Hydroxymethyl)glutathione <=> S-Formylglutathione. S-(Hydroxymethyl)glutathione + NAD+ <=> S-Formylglutathione + NADH + H+ (R06983, EC 1.1.1.284). Catalysed by S-(hydroxymethyl)glutathione dehydrogenase / alcohol dehydrogenase: DA69_00505.
* S-Formylglutathione <=> Formate. S-Formylglutathione + H2O <=> Formate + Glutathione (R00527, EC 3.1.2.12). Catalysed by S-formylglutathione hydrolase: DA69_00520.
* Trimethylamine <=> Trimethylamine N-oxide. Trimethylamine + NADPH + H+ + Oxygen <=> Trimethylamine N-oxide + NADP+ + H2O (R05623, EC 1.14.13.148). Catalysed by trimethylamine monooxygenase: DA69_09200.
* Propanoate <=> Propanoyl-CoA. ATP + Propanoate + CoA <=> AMP + Diphosphate + Propanoyl-CoA (R00925, EC 6.2.1.1). Catalysed by acetyl-CoA synthetase: DA69_00585.
* myo-Inositol 4-phosphate <=> myo-Inositol. myo-Inositol 4-phosphate + H2O <=> myo-Inositol + Orthophosphate (R01186, EC 3.1.3.25). Catalysed by myo-inositol-1(or 4)-monophosphatase: DA69_08350, DA69_08740.
* Agmatine <=> N-Carbamoylputrescine. Agmatine + H2O <=> N-Carbamoylputrescine + Ammonia (R01416, EC 3.5.3.12). Catalysed by agmatine deiminase: DA69_13840.
* N-Carbamoylputrescine <=> Putrescine. N-Carbamoylputrescine + H2O <=> Putrescine + CO2 + Ammonia (R01152, EC 3.5.1.53). Catalysed by N-carbamoylputrescine amidase: DA69_13845.

The pathway described above: Metabolic pathways - Brevundimonas naejangsanensis
KEGG pathway bne01100
